Cardiolipin Biosynthesis CL(18:0/18:2(9Z,12Z)/18:1(9Z)/14:0) (SMP0650110)

Organism: Rattus norvegicus
Category: Metabolite Pathway / Metabolic

Summary:
Cardiolipin (CL) is an important component of the inner mitochondrial membrane where it constitutes about 20% of the total lipid composition. It is essential for the optimal function of numerous enzymes that are involved in mitochondrial energy metabolism (Wikipedia). Cardiolipin biosynthesis occurs mainly in the mitochondria, but there also exists an alternative synthesis route for CDP-diacylglycerol that takes place in the endoplasmic reticulum. This second route may supplement this pathway. All membrane-localized enzymes are coloured dark green in the image. First, dihydroxyacetone phosphate (or glycerone phosphate) from glycolysis is used by the cytosolic enzyme glycerol-3-phosphate dehydrogenase [NAD(+)] to synthesize sn-glycerol 3-phosphate. Second, the mitochondrial outer membrane enzyme glycerol-3-phosphate acyltransferase esterifies an acyl-group to the sn-1 position of sn-glycerol 3-phosphate to form 1-acyl-sn-glycerol 3-phosphate (lysophosphatidic acid or LPA). Third, the enzyme 1-acyl-sn-glycerol-3-phosphate acyltransferase converts LPA into phosphatidic acid (PA or 1,2-diacyl-sn-glycerol 3-phosphate) by esterifying an acyl-group to the sn-2 position of the glycerol backbone. PA is then transferred to the inner mitochondrial membrane to continue cardiolipin synthesis. Fourth, magnesium-dependent phosphatidate cytidylyltransferase catalyzes the conversion of PA into CDP-diacylglycerol. Fifth, CDP-diacylglycerol--glycerol-3-phosphate 3-phosphatidyltransferase synthesizes phosphatidylglycerophosphate (PGP). Sixth, phosphatidylglycerophosphatase and protein-tyrosine phosphatase dephosphorylates PGP to form phosphatidylglycerol (PG). Last, cardiolipin synthase catalyzes the synthesis of cardiolipin by transferring a phosphatidyl group from a second CDP-diacylglycerol to PG. It requires a divalent metal cation cofactor.